Vitamin B2 metabolism in Lactobacillus iners LEAF 2052A d
Subsystem of AGORA2 Lactobacillus iners LEAF 2052A d, a genome-scale metabolic model of Lactobacillus iners LEAF 2052A d, version 2.01. It holds 6 reactions and 9 genes.
Reactions are grouped by the subsystem they have in other AGORA2 strains.

1. diaminohydroxyphosphoribosylaminopyrimidine deaminase, EC 3.5.4.26
   2,5-Diamino-6-hydroxy-4-(5-phosphoribosylamino)-pyrimidine + Water + proton → 5-Amino-6-(5-phosphoribosylamino)uracil + Ammonium  (cytoplasm)
   Genes: HMPREF9217_RS00635
   MetaNetX MNXR82287

2. Ferroxidase, EC 1.16.3.1
   4 Fe2+ + 4 proton + O2 → 4 Fe3+ + 2 Water  (cytoplasm)
   Genes: HMPREF9217_RS00145
   MetaNetX MNXR2250

3. GTP diphosphokinase, EC 2.7.6.5
   ATP + GTP → AMP + Guanosine 3-diphosphate 5-triphosphate + proton  (cytoplasm)
   Genes: HMPREF9217_RS05030 or WP_006731258.1 or WP_006735669.1 or HMPREF9217_RS05745
   MetaNetX MNXR69192

4. Riboflavin Kinase, EC 2.7.1.26
   ATP + Riboflavin → ADP + FMN + proton  (cytoplasm)
   Genes: 879302.3.137_17_19.peg
   KEGG R00549; MetaNetX MNXR103429

5. FMN Adenylyltransferase, EC 2.7.7.2
   ATP + FMN + proton → Flavin adenine dinucleotide oxidized + Diphosphate  (cytoplasm)
   Genes: 879302.3.137_17_19.peg
   Rhea 17240; KEGG R00161; MetaNetX MNXR95501

6. FMN reductase, EC 1.5.1.29
   FMN + proton + Nicotinamide adenine dinucleotide - reduced → Reduced FMN + Nicotinamide adenine dinucleotide  (cytoplasm)
   Genes: WP_006729735.1 or G6Z82_RS00460 [WP_006729736.1]
   MetaNetX MNXR69003